Tyrosine, Tryptophan, and Phenylalanine Metabolism in an organism or community that the file does not name
Subsystem of iEco1345_Sakai (cslavenc/allofbiologyateth), a genome-scale metabolic model of an organism or community that the file does not name. It holds 22 reactions and 24 genes.

- D-Erythrose 4-phosphate + Phosphoenolpyruvate + H2O => Phosphate + 2-Dehydro-3-deoxy-D-arabino-heptonate 7-phosphate in the cytosol. 3-deoxy-D-arabino-heptulosonate 7-phosphate synthetase (EC 4.1.2.15), encoded by (ECs3464) or (ECs0782) or (ECs2411).
- 2-Dehydro-3-deoxy-D-arabino-heptonate 7-phosphate => 3-Dehydroquinate + Phosphate in the cytosol. 3-dehydroquinate synthase, encoded by ECs4231.
- 3-Dehydroquinate => 3-Dehydroshikimate + H2O in the cytosol. 3-dehydroquinate dehydratase, irreversible (EC 4.2.1.10), encoded by ECs4886.
- 3-Dehydroshikimate + NADPH + H+ <=> NADP+ + Shikimate in the cytosol. shikimate dehydrogenase (EC 1.1.1.25), encoded by (ECs4147) or (ECs2399).
- ATP + Shikimate => H+ + ADP + Shikimate 5-phosphate in the cytosol. shikimate kinase (EC 2.7.1.71), encoded by (ECs4232) or (ECs0438).
- Phosphoenolpyruvate + Shikimate 5-phosphate <=> Phosphate + 5-O-(1-Carboxyvinyl)-3-phosphoshikimate in the cytosol. 3-phosphoshikimate 1-carboxyvinyltransferase (EC 2.5.1.19), encoded by ECs4438.
- 5-O-(1-Carboxyvinyl)-3-phosphoshikimate => chorismate + Phosphate in the cytosol. chorismate synthase (EC 4.2.3.5), encoded by ECs3213.
- L-Glutamine + chorismate => L-Glutamate + Anthranilate + H+ + Pyruvate in the cytosol. anthranilate synthase (EC 4.1.3.27), encoded by ECs1835 and ECs1836.
- Anthranilate + Acetyl-CoA => CoA + N-Acetylanthranilate in the cytosol. acetyl-CoA:anthranilate acetyltransferase (EC 2.3.1.118), encoded by NONE.
- 5-Phospho-alpha-D-ribose 1-diphosphate + Anthranilate => N-(5-Phospho-D-ribosyl)anthranilate + Diphosphate in the cytosol. anthranilate phosphoribosyltransferase (EC 2.4.2.18), encoded by ECs4751.
- N-(5-Phospho-D-ribosyl)anthranilate => 1-(2-Carboxyphenylamino)-1-deoxy-D-ribulose 5-phosphate in the cytosol. phosphoribosylanthranilate isomerase (irreversible) (EC 5.3.1.24), encoded by ECs4751.
- 1-(2-Carboxyphenylamino)-1-deoxy-D-ribulose 5-phosphate + H+ => CO2 + H2O + C'-(3-Indolyl)-glycerol 3-phosphate in the cytosol. indole-3-glycerol-phosphate synthase (EC 4.1.1.48), encoded by ECs4751.
- L-Serine + C'-(3-Indolyl)-glycerol 3-phosphate => Glyceraldehyde 3-phosphate + H2O + L-Tryptophan in the cytosol. tryptophan synthase (indoleglycerol phosphate) (EC 4.2.1.20), encoded by ECs1832 and ECs1833.
- H2O + L-Tryptophan <=> Indole + Ammonium + Pyruvate in the cytosol. Tryptophanase (L-tryptophan) (EC 4.1.99.1), encoded by ECs4645.
- L-Serine + Indole => H2O + L-Tryptophan in the cytosol. tryptophan synthase (indole) (EC 4.2.1.20), encoded by ECs1832 and ECs1833.
- C'-(3-Indolyl)-glycerol 3-phosphate => Glyceraldehyde 3-phosphate + Indole in the cytosol. tryptophan synthase (indoleglycerol phosphate) (EC 4.2.1.20), encoded by ECs1832 and ECs1833.
- 2-Oxoglutarate + L-Phenylalanine <=> L-Glutamate + Phenylpyruvate in the cytosol. phenylalanine transaminase (EC 2.6.1.58), encoded by (ECs1011) or (ECs5036) or (ECs4704).
- L-Tyrosine + 2-Oxoglutarate <=> L-Glutamate + 3-(4-Hydroxyphenyl)pyruvate in the cytosol. tyrosine transaminase (EC 2.6.1.5), encoded by (ECs5036) or (ECs1011).
- chorismate => Prephenate in the cytosol. chorismate mutase (EC 5.4.99.5), encoded by (ECs3462) or (ECs3463).
- Prephenate + NAD+ => CO2 + 3-(4-Hydroxyphenyl)pyruvate + NADH in the cytosol. prephenate dehydrogenase (EC 1.3.1.12), encoded by ECs3463.
- H+ + Prephenate => Phenylpyruvate + CO2 + H2O in the cytosol. prephenate dehydratase (EC 4.2.1.51), encoded by ECs3462.
- H2O + Phosphotyrosine => L-Tyrosine + Phosphate in the periplasm. phospho-L-tyrosine phosphatase (periplasmic), encoded by ECs5037.